Lactobacillus acidophilus strain ATCC 53544 (Tjmoutinho/Lactobacillus): Reactions with no subsystem (part 1 of 2)
Organism: Lactobacillus acidophilus
252 reactions and 190 genes.

reaction | equation | compartment | EC | gene rule | PMID
rxn00390_c: N-Acyl-L-aspartate amidohydrolase | H2O + N-Acyl-L-aspartate ⇌ L-Aspartate + Carboxylic acid | cytosol | 3.5.1.15 | 1579__SBML_DOTQSBML_DOT__peg_._1714 | -
rxn12637_c: aminopeptidase | H2O + gly-asp-L ⇌ Glycine + L-Aspartate | cytosol | 3.4.13.18 | 1579__SBML_DOTQSBML_DOT__peg_._929 or 1579__SBML_DOTQSBML_DOT__peg_._1625 | -
rxn12846_c: Gly-Phe aminopeptidase | H2O + Gly-Phe ⇌ Glycine + L-Phenylalanine | cytosol | 3.4.11.2 | 1579__SBML_DOTQSBML_DOT__peg_._929 or 1579__SBML_DOTQSBML_DOT__peg_._1625 | -
rxn12641_c: aminopeptidase | H2O + L-alanylglycine ⇌ Glycine + L-Alanine | cytosol | 3.4.13.18 | 1579__SBML_DOTQSBML_DOT__peg_._929 or 1579__SBML_DOTQSBML_DOT__peg_._1625 | -
rxn12847_c: Gly-Try aminopeptidase | H2O + Gly-Tyr ⇌ Glycine + L-Tyrosine | cytosol | 3.4.11.2 | 1579__SBML_DOTQSBML_DOT__peg_._929 or 1579__SBML_DOTQSBML_DOT__peg_._1625 | -
rxn12646_c: aminopeptidase | H2O + Gly-Gln ⇌ Glycine + L-Glutamine | cytosol | 3.4.13.18 | 1579__SBML_DOTQSBML_DOT__peg_._929 or 1579__SBML_DOTQSBML_DOT__peg_._1625 | -
rxn12844_c: Gly-Cys aminopeptidase | H2O + Gly-Cys ⇌ Glycine + L-Cysteine | cytosol | 3.4.11.2 | 1579__SBML_DOTQSBML_DOT__peg_._929 or 1579__SBML_DOTQSBML_DOT__peg_._1625 | -
rxn12634_c: methionyl aminopeptidase | H2O + gly-glu-L ⇌ L-Glutamate + Glycine | cytosol | - | 1579__SBML_DOTQSBML_DOT__peg_._929 or 1579__SBML_DOTQSBML_DOT__peg_._1625 | -
rxn01210_c: 10-Formyltetrahydrofolate:L-glutamate ligase (ADP-forming) | ATP + L-Glutamate + 10-Formyltetrahydrofolate → ADP + Phosphate + H+ + 10-Formyl-THF-L-glutamate | cytosol | 6.3.2.12, 6.3.2.17 | 1579__SBML_DOTQSBML_DOT__peg_._1099 and 1579__SBML_DOTQSBML_DOT__peg_._1099 | -
rxn12640_c: methionyl aminopeptidase | H2O + ala-L-glu-L ⇌ L-Glutamate + L-Alanine | cytosol | - | 1579__SBML_DOTQSBML_DOT__peg_._929 or 1579__SBML_DOTQSBML_DOT__peg_._1625 | -
rxn02339_c: 4-Hydroxy-L-glutamate:2-oxoglutarate aminotransferase | 2-Oxoglutarate + 4-Hydroxy-L-glutamate ⇌ L-Glutamate + 4-Hydroxy-2-oxoglutarate | cytosol | 2.6.1.23 | 1579__SBML_DOTQSBML_DOT__peg_._1044 or 1579__SBML_DOTQSBML_DOT__peg_._1045 | -
rxn00181_c: ATP:L-glutamate 1-phosphotransferase | ATP + L-Glutamate + H+ ⇌ ADP + L-Glutamyl 1-phosphate | cytosol | 2.7.2.13 | 1579__SBML_DOTQSBML_DOT__peg_._1004 | -
bio1: GramPositiveBiomass auto biomass | 41.2914 ATP + 0.00793966 NAD + 0.00793966 NADP + 0.00793966 CoA + 0.00793966 FAD + 0.00793966 Pyridoxal phosphate + 0.00793966 S-Adenosyl-L-methionine + 0.261005 L-Glutamate + 0.00793966 Heme + 0.00793966 Mn2+ + 0.409331 Glycine + 0.00793966 Zn2+ + 0.267561 L-Alanine + 0.0424026 GTP + 0.323695 L-Lysine + 0.148326 L-Aspartate + 0.00793966 GSH + 0.00793966 Sulfate + 0.193398 L-Arginine + 0.0261242 CTP + 0.261005 L-Glutamine + 0.216753 L-Serine + 0.00793966 TPP + 0.00793966 Cu2+ + 0.113498 L-Methionine + 0.0282247 UTP + 0.00793966 Ca2+ + 0.0544956 L-Tryptophan + 0.176189 L-Phenylalanine + 41.257 H+ + 0.11104 L-Tyrosine + 0.056954 L-Cysteine + 0.00793966 Tetrahydrofolate + 0.00793966 Cl- + 0.34746 L-Leucine + 0.0175484 dATP + 0.00793966 Putrescine + 0.0819482 L-Histidine + 0.161028 L-Proline + 0.148326 L-Asparagine + 0.00793966 Co2+ + 0.307716 L-Valine + 0.186842 L-Threonine + 0.00793966 Calomide + 0.00793966 10-Formyltetrahydrofolate + 0.00793966 K+ + 0.00793966 Riboflavin + 0.00932923 dGTP + 0.00793966 Mg + 0.00793966 Spermidine + 0.270429 L-Isoleucine + 0.00793966 5-Methyltetrahydrofolate + 0.00932923 dCTP + 0.0175484 TTP + 0.00793966 Siroheme + 0.00180606 Bactoprenyl diphosphate + 0.00793966 Fe2+ + 0.00793966 fe3 + 0.00180606 tcam + 0.00793966 ACP + 0.00793966 2-Demethylmenaquinone 8 + 0.00793966 Menaquinone 8 + 0.00858713 phosphatidylethanolamine dioctadecanoyl + 0.00858713 Phosphatidylglycerol dioctadecanoyl + 0.00793966 Ubiquinone-8 + 0.00180606 Peptidoglycan polymer (n subunits) + 0.00180606 glycerol teichoic acid (n=45), linked, unsubstituted + 0.00180606 glycerol teichoic acid (n=45), linked, D-ala substituted + 0.00180606 glycerol teichoic acid (n=45), linked, glucose substituted + 0.00858713 Diisoheptadecanoylphosphatidylethanolamine + 0.00858713 Dianteisoheptadecanoylphosphatidylethanolamine + 0.00858713 Diisoheptadecanoylphosphatidylglycerol + 0.00858713 Dianteisoheptadecanoylphosphatidylglycerol + 0.00180606 Stearoyllipoteichoic acid (n=24), linked, unsubstituted + 0.00180606 Isoheptadecanoyllipoteichoic acid (n=24), linked, unsubstituted + 0.00180606 Anteisoheptadecanoyllipoteichoic acid (n=24), linked, unsubstituted + 0.00180606 Stearoyllipoteichoic acid (n=24), linked, glucose substituted + 0.00180606 Isoheptadecanoyllipoteichoic acid (n=24), linked, glucose substituted + 0.00180606 Anteisoheptadecanoyllipoteichoic acid (n=24), linked, glucose substituted + 0.00180606 Stearoyllipoteichoic acid (n=24), linked, N-acetyl-D-glucosamine + 0.00180606 Isoheptadecanoyllipoteichoic acid (n=24), linked, N-acetyl-D-glucosamine + 0.00180606 Anteisoheptadecanoyllipoteichoic acid (n=24), linked, N-acetyl-D-glucosamine + 0.00180606 Stearoyllipoteichoic acid (n=24), linked, D-alanine substituted + 0.00180606 Isoheptadecanoyllipoteichoic acid (n=24), linked, D-alanine substituted + 0.00180606 Anteisoheptadecanoyllipoteichoic acid (n=24), linked, D-alanine substituted + 0.00858713 Stearoylcardiolipin (B. subtilis) + 0.00858713 Isoheptadecanoylcardiolipin (B. subtilis) + 0.00858713 Anteisoheptadecanoylcardiolipin (B. subtilis) + Protein biosynthesis + DNA replication + RNA transcription → 45.354 H2O + 41.257 ADP + 41.2491 Phosphate + 0.184902 PPi + 0.00793966 Dimethylbenzimidazole + 0.00793966 Cobinamide + Biomass + 0.00793966 apo-ACP + 0.00722423 Peptidoglycan polymer (n-1 subunits) | cytosol | - | - | -
rxn10199_c: Peptidoglycan subunit synthesis | Undecaprenyl-diphospho-N-acetylmuramoyl--N-acetylglucosamine-L-ala-D-glu-meso-2-6-diaminopimeloyl-D-ala-D-ala + Peptidoglycan polymer (n-1 subunits) ⇌ Bactoprenyl diphosphate + Peptidoglycan polymer (n subunits) | cytosol | - | 1579__SBML_DOTQSBML_DOT__peg_._1461 or 1579__SBML_DOTQSBML_DOT__peg_._1877 | -
rxn10195_c: Teichoic acid (glucose substituted) export | Prenol-45n teichoic acid-glucose substituted + Peptidoglycan polymer (n-1 subunits) → H+ + Undecaprenylphosphate + glycerol teichoic acid (n=45), linked, glucose substituted | cytosol | 3.6.3.40 | - | -
rxn10196_c: Teichoic acid (D-alanine substituted) export | Prenol-45n teichoic acid-alanine substituted + Peptidoglycan polymer (n-1 subunits) → H+ + Undecaprenylphosphate + glycerol teichoic acid (n=45), linked, D-ala substituted | cytosol | 3.6.3.40 | - | -
rxn10194_c: Teichoic acid (unsubstituted) export | Prenol-45n teichoic acid + Peptidoglycan polymer (n-1 subunits) → H+ + Undecaprenylphosphate + glycerol teichoic acid (n=45), linked, unsubstituted | cytosol | 3.6.3.40 | - | -
rxn12644_c: methionyl aminopeptidase | H2O + ala-L-Thr-L ⇌ L-Alanine + L-Threonine | cytosol | - | 1579__SBML_DOTQSBML_DOT__peg_._929 or 1579__SBML_DOTQSBML_DOT__peg_._1625 | -
rxn12639_c: aminopeptidase | H2O + Ala-Gln ⇌ L-Alanine + L-Glutamine | cytosol | 3.4.13.18 | 1579__SBML_DOTQSBML_DOT__peg_._929 or 1579__SBML_DOTQSBML_DOT__peg_._1625 | -
rxn12633_c: aminopeptidase | H2O + ala-L-asp-L ⇌ L-Alanine + L-Aspartate | cytosol | 3.4.13.18 | 1579__SBML_DOTQSBML_DOT__peg_._929 or 1579__SBML_DOTQSBML_DOT__peg_._1625 | -
rxn12642_c: aminopeptidase | H2O + Ala-His ⇌ L-Alanine + L-Histidine | cytosol | 3.4.13.18 | 1579__SBML_DOTQSBML_DOT__peg_._929 or 1579__SBML_DOTQSBML_DOT__peg_._1625 | -
rxn12636_c: methionyl aminopeptidase | H2O + H+ + met-L-ala-L ⇌ L-Alanine + L-Methionine | cytosol | - | 1579__SBML_DOTQSBML_DOT__peg_._929 or 1579__SBML_DOTQSBML_DOT__peg_._1625 | -
rxn12635_c: aminopeptidase | H2O + Gly-Met ⇌ Glycine + L-Methionine | cytosol | 3.4.13.18 | 1579__SBML_DOTQSBML_DOT__peg_._929 or 1579__SBML_DOTQSBML_DOT__peg_._1625 | -
rxn12845_c: Gly-Leu aminopeptidase | H2O + Gly-Leu ⇌ Glycine + L-Leucine | cytosol | 3.4.11.2 | 1579__SBML_DOTQSBML_DOT__peg_._929 or 1579__SBML_DOTQSBML_DOT__peg_._1625 | -
rxn03094_c: Glycodeoxycholate amidohydrolase | H2O + Glycodeoxycholate ⇌ Glycine + Deoxycholate | cytosol | 3.5.1.24 | 1579__SBML_DOTQSBML_DOT__peg_._833 | -
rxn12645_c: methionyl aminopeptidase | H2O + gly-asn-L ⇌ Glycine + L-Asparagine | cytosol | - | 1579__SBML_DOTQSBML_DOT__peg_._929 or 1579__SBML_DOTQSBML_DOT__peg_._1625 | -
rxn03095_c: Taurodeoxycholate amidohydrolase | H2O + Taurodeoxycholate ⇌ Taurine + Deoxycholate | cytosol | 3.5.1.24 | 1579__SBML_DOTQSBML_DOT__peg_._833 | -
rxn09310_c: thiazole phosphate synthesis | ATP + L-Tyrosine + L-Cysteine + 1-deoxy-D-xylulose5-phosphate → H2O + CO2 + PPi + AMP + L-Alanine + 2 H+ + 4-Methyl-5--2-phosphoethyl-thiazole + 4-Hydroxy-benzylalcohol | cytosol | - | 1579__SBML_DOTQSBML_DOT__peg_._1478 | -
rxn06062_c: O-Acylcarnitine acylhydrolase | H2O + O-Acylcarnitine ⇌ Carboxylic acid + H+ + Carnitine | cytosol | 3.1.1.28 | 1579__SBML_DOTQSBML_DOT__peg_._960 | -
rxn07056_c: rxn07056 | H2O + Amide ⇌ NH3 + Carboxylic acid | cytosol | 3.5.1.1, 3.5.1.12, 3.5.1.19 | 1579__SBML_DOTQSBML_DOT__peg_._1196 or 1579__SBML_DOTQSBML_DOT__peg_._1378 | -
rxn10297_c: isohexadecanoyl-lipoteichoic acid synthesis (n=24), linked, unsubstituted | 24 CDPglycerol + Diglucosyl-1,2 diisohexadecanoylglycerol ⇌ 24 CMP + 24 H+ + Isohexadecanoyllipoteichoic acid (n=24), linked, unsubstituted | cytosol | 2.7.8.12 | 1579__SBML_DOTQSBML_DOT__peg_._829 | -
rxn10324_c: isohexadecanoyl-lipoteichoic acid synthesis (n=24), unlinked, D-alanine substituted | 24 ATP + 24 D-Alanine + Isohexadecanoyllipoteichoic acid (n=24), linked, unsubstituted → 24 PPi + 24 AMP + 48 H+ + Isohexadecanoyllipoteichoic acid (n=24), linked, D-alanine substituted | cytosol | - | 1579__SBML_DOTQSBML_DOT__peg_._264 | -
rxn10306_c: isohexadecanoyl-lipoteichoic acid synthesis (n=24), linked, glucose substituted | 24 UDP-glucose + Isohexadecanoyllipoteichoic acid (n=24), linked, unsubstituted ⇌ 24 UDP + Isohexadecanoyllipoteichoic acid (n=24), linked, glucose substituted | cytosol | 2.4.1.52 | 1579__SBML_DOTQSBML_DOT__peg_._825 | -
rxn13783_c: DNA replication | → DNA replication | cytosol | - | (1579__SBML_DOTQSBML_DOT__peg_._1256 or 1579__SBML_DOTQSBML_DOT__peg_._1931) and 1579__SBML_DOTQSBML_DOT__peg_._1145 and 1579__SBML_DOTQSBML_DOT__peg_._1262 and 1579__SBML_DOTQSBML_DOT__peg_._1263 and 1579__SBML_DOTQSBML_DOT__peg_._1270 and 1579__SBML_DOTQSBML_DOT__peg_._1281 and 1579__SBML_DOTQSBML_DOT__peg_._1424 and 1579__SBML_DOTQSBML_DOT__peg_._1425 and 1579__SBML_DOTQSBML_DOT__peg_._1589 and 1579__SBML_DOTQSBML_DOT__peg_._1612 and 1579__SBML_DOTQSBML_DOT__peg_._1829 and 1579__SBML_DOTQSBML_DOT__peg_._319 and 1579__SBML_DOTQSBML_DOT__peg_._320 and 1579__SBML_DOTQSBML_DOT__peg_._323 and 1579__SBML_DOTQSBML_DOT__peg_._324 and 1579__SBML_DOTQSBML_DOT__peg_._326 and 1579__SBML_DOTQSBML_DOT__peg_._691 and 1579__SBML_DOTQSBML_DOT__peg_._698 and 1579__SBML_DOTQSBML_DOT__peg_._834 | -
rxn00771_c: ATP:D-ribose-5-phosphate 1-phosphotransferase | ATP + H+ + ribose-5-phosphate ⇌ ADP + Ribose 1,5-bisphosphate | cytosol | 2.7.1.18 | 1579__SBML_DOTQSBML_DOT__peg_._1068 | -
rxn10225_c: isohexadecanoyl-phosphatidate cytidylyltransferase | CTP + 1,2-diisohexadecanoyl-sn-glycerol 3-phosphate ⇌ PPi + H+ + CDP-1,2-diisohexadecanoylglycerol | cytosol | 2.7.7.41 | 1579__SBML_DOTQSBML_DOT__peg_._1559 | -
rxn10264_c: isohexadecanoyl-CDPdiacylglycerol:sn-glycerol-3-phosphate 3-phosphatidyltransferase | Glycerol-3-phosphate + CDP-1,2-diisohexadecanoylglycerol ⇌ CMP + Diisohexadecanoylphosphatidylglycerophosphate | cytosol | 2.7.8.5 | 1579__SBML_DOTQSBML_DOT__peg_._971 | -
rxn03463_c: rxn03463 | CMP-N-acetylneuraminate + GT1a ⇌ CMP + H+ + GQ1 | cytosol | 2.4.99.8 | 1579__SBML_DOTQSBML_DOT__peg_._1618 | -
rxn03465_c: Acylneuraminyl hydrolase | Neu5Ac + GT1b ⇌ H2O + GQ1 | cytosol | 3.2.1.18 | 1579__SBML_DOTQSBML_DOT__peg_._1189 | -
rxn00816_c: Lactose galactohydrolase | H2O + LACT ⇌ D-Glucose + Galactose | cytosol | 3.2.1.108, 3.2.1.23 | 1579__SBML_DOTQSBML_DOT__peg_._1754 or (1579__SBML_DOTQSBML_DOT__peg_._1652 or 1579__SBML_DOTQSBML_DOT__peg_._1750) or 1579__SBML_DOTQSBML_DOT__peg_._1755 or (1579__SBML_DOTQSBML_DOT__peg_._1652 or 1579__SBML_DOTQSBML_DOT__peg_._1750) | -
rxn08934_c: Maltodextrin glucosidase (maltopentaose) | H2O + Maltopentaose ⇌ D-Glucose + Maltotetraose | cytosol | - | 1579__SBML_DOTQSBML_DOT__peg_._216 | -
rxn08935_c: Maltodextrin glucosidase (maltohexaose) | H2O + Maltohexaose ⇌ D-Glucose + Maltopentaose | cytosol | - | 1579__SBML_DOTQSBML_DOT__peg_._216 | -
rxn08933_c: Maltodextrin glucosidase (maltotetraose) | H2O + Maltotetraose ⇌ D-Glucose + Amylotriose | cytosol | - | 1579__SBML_DOTQSBML_DOT__peg_._216 | -
rxn00223_c: D-glucose aldose-ketose-isomerase | D-Glucose ⇌ D-Fructose | cytosol | 5.3.1.5 | 1579__SBML_DOTQSBML_DOT__peg_._1054 | -
rxn00547_c: ATP:D-fructose 6-phosphotransferase | ATP + D-Fructose ⇌ ADP + H+ + D-fructose-6-phosphate | cytosol | 2.7.1.1, 2.7.1.4 | 1579__SBML_DOTQSBML_DOT__peg_._333 | -
rxn00557_c: ITP:D-fructose-6-phosphate 1-phosphotransferase | ITP + D-fructose-6-phosphate ⇌ H+ + IDP + D-fructose-1,6-bisphosphate | cytosol | 2.7.1.11 | 1579__SBML_DOTQSBML_DOT__peg_._290 or 1579__SBML_DOTQSBML_DOT__peg_._291 | -
rxn00556_c: UTP:D-fructose-6-phosphate 1-phosphotransferase | UTP + D-fructose-6-phosphate ⇌ UDP + H+ + D-fructose-1,6-bisphosphate | cytosol | 2.7.1.11 | 1579__SBML_DOTQSBML_DOT__peg_._290 or 1579__SBML_DOTQSBML_DOT__peg_._291 | -
rxn04043_c: ADP:D-fructose-6-phosphate 1-phosphotransferase | ADP + D-fructose-6-phosphate ⇌ AMP + 2 H+ + D-fructose-1,6-bisphosphate | cytosol | 2.7.1.146 | 1579__SBML_DOTQSBML_DOT__peg_._1773 or 1579__SBML_DOTQSBML_DOT__peg_._892 | -
rxn00554_c: CTP:D-fructose-6-phosphate 1-phosphotransferase | CTP + D-fructose-6-phosphate ⇌ H+ + CDP + D-fructose-1,6-bisphosphate | cytosol | 2.7.1.11 | 1579__SBML_DOTQSBML_DOT__peg_._290 or 1579__SBML_DOTQSBML_DOT__peg_._291 | -
rxn00559_c: D-mannose-6-phosphate aldose-ketose-isomerase | D-mannose-6-phosphate ⇌ D-fructose-6-phosphate | cytosol | 5.3.1.8 | 1579__SBML_DOTQSBML_DOT__peg_._1046 | -
rxn00558_c: D-glucose-6-phosphate aldose-ketose-isomerase | D-glucose-6-phosphate ⇌ D-fructose-6-phosphate | cytosol | 5.3.1.9 | 1579__SBML_DOTQSBML_DOT__peg_._1054 | -
rxn08936_c: Maltodextrin glucosidase (maltoheptaose) | H2O + Maltoheptaose ⇌ D-Glucose + Maltohexaose | cytosol | - | 1579__SBML_DOTQSBML_DOT__peg_._216 | -
rxn09978_c: beta-glucosidase (methyl-alpha-D-glucoside) | H2O + alpha-Methyl-D-glucoside ⇌ D-Glucose + Methanol | cytosol | 3.2.1.21 | 1579__SBML_DOTQSBML_DOT__peg_._1189 | -
rxn09979_c: beta-glucosidase | H2O + beta-Methylglucoside ⇌ D-Glucose + Methanol | cytosol | 3.2.1.21 | 1579__SBML_DOTQSBML_DOT__peg_._1189 | -
rxn03462_c: Gal-beta1->3GalNAc-beta1->4Gal-beta1->4Glc-beta1->1'Cer galactohydrolase | H2O + GA1 ⇌ Galactose + GA2 | cytosol | 3.2.1.23 | 1579__SBML_DOTQSBML_DOT__peg_._1652 or 1579__SBML_DOTQSBML_DOT__peg_._1750 | -
rxn06752_c: rxn06752 | H2O + GM2 ⇌ Neu5Ac + GA2 | cytosol | 3.2.1.18 | 1579__SBML_DOTQSBML_DOT__peg_._1189 | -
rxn06394_c: rxn06394 | Neu5Ac + LacCer ⇌ H2O + GM3 | cytosol | 3.2.1.18 | 1579__SBML_DOTQSBML_DOT__peg_._1189 | -
rxn03467_c: rxn03467 | H2O + GT1b ⇌ Neu5Ac + GD1b | cytosol | 3.2.1.18 | 1579__SBML_DOTQSBML_DOT__peg_._1189 | -
rxn06760_c: rxn06760 | Neu5Ac + GM1 ⇌ H2O + GD1a | cytosol | 3.2.1.18 | 1579__SBML_DOTQSBML_DOT__peg_._1189 | -
rxn03185_c: rxn03185 | CMP-N-acetylneuraminate + GD1a ⇌ CMP + H+ + GT1b | cytosol | 2.4.99.8 | 1579__SBML_DOTQSBML_DOT__peg_._1618 | -
rxn06759_c: rxn06759 | CMP-N-acetylneuraminate + GM1 ⇌ CMP + H+ + GD1b | cytosol | 2.4.99.8 | 1579__SBML_DOTQSBML_DOT__peg_._1618 | -
rxn05814_c: ATP:nucleoside-phosphate phosphotransferase | ATP + Nucleoside phosphate ⇌ ADP + NDP | cytosol | 2.7.4.4 | 1579__SBML_DOTQSBML_DOT__peg_._1614 | -
rxn00953_c: L-Serine hydro-lyase (adding homocysteine) | L-Serine + Homocysteine ⇌ H2O + Cystathionine | cytosol | 4.2.1.22 | 1579__SBML_DOTQSBML_DOT__peg_._1387 or 1579__SBML_DOTQSBML_DOT__peg_._1387 | -
rxn08308_c: CDP-diacylglycerol synthetase (n-C14:1) | CTP + 1,2-ditetradec-7-enoyl-sn-glycerol 3-phosphate ⇌ PPi + H+ + CDP-1,2-ditetradec-7-enoylglycerol | cytosol | 2.7.7.41 | 1579__SBML_DOTQSBML_DOT__peg_._1559 | -
rxn09110_c: Phosphatidylglycerol synthase (n-C14:1) | Glycerol-3-phosphate + CDP-1,2-ditetradec-7-enoylglycerol ⇌ CMP + Phosphatidylglycerophosphate ditetradec-7-enoyl | cytosol | 2.7.8.5 | 1579__SBML_DOTQSBML_DOT__peg_._971 | -
rxn05733_c: O3-acetyl-L-serine:thiosulfate 2-amino-2-carboxyethyltransferase (reducing, L-cysteine-forming) | H2S2O3 + O-Acetyl-L-serine + trdrd → Acetate + H+ + Sulfite + L-Cysteine + trdox | cytosol | 2.5.1.47, 2.5.1.49 | 1579__SBML_DOTQSBML_DOT__peg_._1533 | -
rxn00265_c: citrate oxaloacetate-lyase (forming acetate from the pro-S carboxymethyl group of citrate) | Citrate ⇌ Acetate + Oxaloacetate | cytosol | 4.1.3.6 | 1579__SBML_DOTQSBML_DOT__peg_._1220 or 1579__SBML_DOTQSBML_DOT__peg_._1221 or 1579__SBML_DOTQSBML_DOT__peg_._1219 | -
rxn08669_c: Glycerophosphodiester phosphodiesterase (Glycerophosphoglycerol) | H2O + Glycerophosphoglycerol ⇌ H+ + Glycerol-3-phosphate + Glycerol | cytosol | 3.1.4.46 | 1579__SBML_DOTQSBML_DOT__peg_._417 or 1579__SBML_DOTQSBML_DOT__peg_._746 or 1579__SBML_DOTQSBML_DOT__peg_._807 | -
rxn10262_c: isopentadecanoyl-CDPdiacylglycerol:sn-glycerol-3-phosphate 3-phosphatidyltransferase | Glycerol-3-phosphate + CDP-1,2-diisopentadecanoylglycerol ⇌ CMP + Diisopentadecanoylphosphatidylglycerophosphate | cytosol | 2.7.8.5 | 1579__SBML_DOTQSBML_DOT__peg_._971 | -
rxn10263_c: anteisopentadecanoyl-CDPdiacylglycerol:sn-glycerol-3-phosphate 3-phosphatidyltransferase | Glycerol-3-phosphate + CDP-1,2-dianteisopentadecanoylglycerol ⇌ CMP + Dianteisopentadecanoylphosphatidylglycerophosphate | cytosol | 2.7.8.5 | 1579__SBML_DOTQSBML_DOT__peg_._971 | -
rxn09111_c: Phosphatidylglycerol synthase (n-C16:0) | Glycerol-3-phosphate + CDP-1,2-dihexadecanoylglycerol ⇌ CMP + Phosphatidylglycerophosphate dihexadecanoyl | cytosol | 2.7.8.5 | 1579__SBML_DOTQSBML_DOT__peg_._971 | -
rxn09114_c: Phosphatidylglycerol synthase (n-C18:1) | Glycerol-3-phosphate + CDP-1,2-dioctadec-11-enoylglycerol ⇌ CMP + Phosphatidylglycerophosphate dioctadec-11-enoyl | cytosol | 2.7.8.5 | 1579__SBML_DOTQSBML_DOT__peg_._971 | -
rxn09113_c: Phosphatidylglycerol synthase (n-C18:0) | Glycerol-3-phosphate + CDP-1,2-dioctadecanoylglycerol ⇌ CMP + Phosphatidylglycerophosphate dioctadecanoyl | cytosol | 2.7.8.5 | 1579__SBML_DOTQSBML_DOT__peg_._971 | -
rxn10260_c: anteisoheptadecanoyl-CDPdiacylglycerol:sn-glycerol-3-phosphate 3-phosphatidyltransferase | Glycerol-3-phosphate + CDP-1,2-dianteisoheptadecanoylglycerol ⇌ CMP + Dianteisoheptadecanoylphosphatidylglycerophosphate | cytosol | 2.7.8.5 | 1579__SBML_DOTQSBML_DOT__peg_._971 | -
rxn10266_c: anteisoheptadecanoyl-Phosphatidylglycerophosphate phosphohydrolase | H2O + Dianteisoheptadecanoylphosphatidylglycerophosphate → Phosphate + H+ + Dianteisoheptadecanoylphosphatidylglycerol | cytosol | 3.1.3.27 | - | -
rxn10338_c: anteisoheptadecanoyl-cardiolipin synthase | 2 Dianteisoheptadecanoylphosphatidylglycerol → Glycerol + Anteisoheptadecanoylcardiolipin (B. subtilis) | cytosol | - | - | -
rxn09109_c: Phosphatidylglycerol synthase (n-C14:0) | Glycerol-3-phosphate + CDP-1,2-ditetradecanoylglycerol ⇌ CMP + Phosphatidylglycerophosphate ditetradecanoyl | cytosol | 2.7.8.5 | 1579__SBML_DOTQSBML_DOT__peg_._971 | -
rxn10259_c: isoheptadecanoyl-CDPdiacylglycerol:sn-glycerol-3-phosphate 3-phosphatidyltransferase | Glycerol-3-phosphate + CDP-1,2-diisoheptadecanoylglycerol ⇌ CMP + Diisoheptadecanoylphosphatidylglycerophosphate | cytosol | 2.7.8.5 | 1579__SBML_DOTQSBML_DOT__peg_._971 | -
rxn10265_c: isoheptadecanoyl-Phosphatidylglycerophosphate phosphohydrolase | H2O + Diisoheptadecanoylphosphatidylglycerophosphate → Phosphate + H+ + Diisoheptadecanoylphosphatidylglycerol | cytosol | 3.1.3.27 | - | -
rxn10337_c: isoheptadecanoyl-cardiolipin synthase | 2 Diisoheptadecanoylphosphatidylglycerol → Glycerol + Isoheptadecanoylcardiolipin (B. subtilis) | cytosol | - | - | -
rxn10261_c: isotetradecanoyl-CDPdiacylglycerol:sn-glycerol-3-phosphate 3-phosphatidyltransferase | Glycerol-3-phosphate + CDP-1,2-diisotetradecanoylglycerol ⇌ CMP + Diisotetradecanoylphosphatidylglycerophosphate | cytosol | 2.7.8.5 | 1579__SBML_DOTQSBML_DOT__peg_._971 | -
rxn09108_c: Phosphatidylglycerol synthase (n-C12:0) | Glycerol-3-phosphate + CDP-1,2-didodecanoylglycerol ⇌ CMP + Phosphatidylglycerophosphate didodecanoyl | cytosol | 2.7.8.5 | 1579__SBML_DOTQSBML_DOT__peg_._971 | -
rxn09112_c: Phosphatidylglycerol synthase (n-C16:1) | Glycerol-3-phosphate + CDP-1,2-dihexadec-9-enoylglycerol ⇌ CMP + Phosphatidylglycerophosphate dihexadec-9-enoyl | cytosol | 2.7.8.5 | 1579__SBML_DOTQSBML_DOT__peg_._971 | -
rxn10205_c: isoheptadecanoyl-glycerol-3-phosphate O-acyltransferase | Glycerol-3-phosphate + fa11coa → CoA + 1-isoheptadecanoyl-sn-glycerol 3-phosphate | cytosol | 2.3.1.15 | - | -
rxn10214_c: isoheptadecanoyl-1-acylglycerol-3-phosphate O-acyltransferase | fa11coa + 1-isoheptadecanoyl-sn-glycerol 3-phosphate → CoA + H+ + 1,2-diisoheptadecanoyl-sn-glycerol 3-phosphate | cytosol | 2.3.1.51 | - | -
rxn10220_c: isoheptadecanoyl-phosphatidate cytidylyltransferase | CTP + 1,2-diisoheptadecanoyl-sn-glycerol 3-phosphate ⇌ PPi + H+ + CDP-1,2-diisoheptadecanoylglycerol | cytosol | 2.7.7.41 | 1579__SBML_DOTQSBML_DOT__peg_._1559 | -
rxn10226_c: isoheptadecanoyl-CDPdiacylglycerol-serine O-phosphatidyltransferase | L-Serine + CDP-1,2-diisoheptadecanoylglycerol → CMP + 2 H+ + Diisoheptadecanoylphosphatidylserine | cytosol | 2.7.8.8 | - | -
rxn10232_c: isoheptadecanoyl-phosphatidylserine decarboxylase | 2 H+ + Diisoheptadecanoylphosphatidylserine → CO2 + Diisoheptadecanoylphosphatidylethanolamine | cytosol | 4.1.1.65 | - | -
rxn10238_c: isoheptadecanoyl-phosphatidic acid phosphatase | H2O + 1,2-diisoheptadecanoyl-sn-glycerol 3-phosphate → Phosphate + H+ + 1,2-Diisoheptadecanoyl-sn-glycerol | cytosol | 3.1.3.4 | - | -
rxn10283_c: isoheptadecanoyl-UDP-glucosyltransferase (monoglucosyl) | UDP-glucose + 1,2-Diisoheptadecanoyl-sn-glycerol → UDP + Monoglucosyl-1,2 diisoheptadecanoylglycerol | cytosol | - | - | -
rxn10274_c: isoheptadecanoyl-UDP-glucosyltransferase (diglucosyl) | UDP-glucose + Monoglucosyl-1,2 diisoheptadecanoylglycerol → UDP + Diglucosyl-1,2 diisoheptadecanoylglycerol | cytosol | - | - | -
rxn10292_c: isoheptadecanoyl-lipoteichoic acid synthesis (n=24), linked, unsubstituted | 24 CDPglycerol + Diglucosyl-1,2 diisoheptadecanoylglycerol ⇌ 24 CMP + 24 H+ + Isoheptadecanoyllipoteichoic acid (n=24), linked, unsubstituted | cytosol | 2.7.8.12 | 1579__SBML_DOTQSBML_DOT__peg_._829 | -
rxn10301_c: isoheptadecanoyl-lipoteichoic acid synthesis (n=24), linked, glucose substituted | 24 UDP-glucose + Isoheptadecanoyllipoteichoic acid (n=24), linked, unsubstituted ⇌ 24 UDP + Isoheptadecanoyllipoteichoic acid (n=24), linked, glucose substituted | cytosol | 2.4.1.52 | 1579__SBML_DOTQSBML_DOT__peg_._825 | -
rxn10319_c: isoheptadecanoyl-lipoteichoic acid synthesis (n=24), unlinked, D-alanine substituted | 24 ATP + 24 D-Alanine + Isoheptadecanoyllipoteichoic acid (n=24), linked, unsubstituted → 24 PPi + 24 AMP + 48 H+ + Isoheptadecanoyllipoteichoic acid (n=24), linked, D-alanine substituted | cytosol | - | 1579__SBML_DOTQSBML_DOT__peg_._264 | -
rxn10310_c: isoheptadecanoyl-lipoteichoic acid synthesis (n=24), linked, N-acetylglucosamine substituted | 24 UDP-N-acetylglucosamine + Isoheptadecanoyllipoteichoic acid (n=24), linked, unsubstituted → 24 UDP + Isoheptadecanoyllipoteichoic acid (n=24), linked, N-acetyl-D-glucosamine | cytosol | 2.7.8.- | - | -
rxn10206_c: anteisoheptadecanoyl-glycerol-3-phosphate O-acyltransferase | Glycerol-3-phosphate + fa12coa → CoA + 1-anteisoheptadecanoyl-sn-glycerol 3-phosphate | cytosol | 2.3.1.15 | - | -
rxn10215_c: anteisoheptadecanoyl-1-acylglycerol-3-phosphate O-acyltransferase | fa12coa + 1-anteisoheptadecanoyl-sn-glycerol 3-phosphate → CoA + H+ + 1,2-dianteisoheptadecanoyl-sn-glycerol 3-phosphate | cytosol | 2.3.1.51 | - | -
rxn10221_c: anteisoheptadecanoyl-phosphatidate cytidylyltransferase | CTP + 1,2-dianteisoheptadecanoyl-sn-glycerol 3-phosphate ⇌ PPi + H+ + CDP-1,2-dianteisoheptadecanoylglycerol | cytosol | 2.7.7.41 | 1579__SBML_DOTQSBML_DOT__peg_._1559 | -
rxn10227_c: anteisoheptadecanoyl-CDPdiacylglycerol-serine O-phosphatidyltransferase | L-Serine + CDP-1,2-dianteisoheptadecanoylglycerol → CMP + 2 H+ + Dianteisoheptadecanoylphosphatidylserine | cytosol | 2.7.8.8 | - | -
rxn10233_c: anteisoheptadecanoyl-phosphatidylserine decarboxylase | 2 H+ + Dianteisoheptadecanoylphosphatidylserine → CO2 + Dianteisoheptadecanoylphosphatidylethanolamine | cytosol | 4.1.1.65 | - | -
rxn10239_c: anteisoheptadecanoyl-phosphatidic acid phosphatase | H2O + 1,2-dianteisoheptadecanoyl-sn-glycerol 3-phosphate → Phosphate + H+ + 1,2-Dianteisoheptadecanoyl-sn-glycerol | cytosol | 3.1.3.4 | - | -
rxn10284_c: anteisoheptadecanoyl-UDP-glucosyltransferase (monoglucosyl) | UDP-glucose + 1,2-Dianteisoheptadecanoyl-sn-glycerol → UDP + Monoglucosyl-1,2 dianteisoheptadecanoylglycerol | cytosol | - | - | -
rxn10275_c: anteisoheptadecanoyl-UDP-glucosyltransferase (diglucosyl) | UDP-glucose + Monoglucosyl-1,2 dianteisoheptadecanoylglycerol → UDP + Diglucosyl-1,2 dianteisoheptadecanoylglycerol | cytosol | - | - | -
rxn10293_c: anteisoheptadecanoyl-lipoteichoic acid synthesis (n=24), linked, unsubstituted | 24 CDPglycerol + Diglucosyl-1,2 dianteisoheptadecanoylglycerol ⇌ 24 CMP + 24 H+ + Anteisoheptadecanoyllipoteichoic acid (n=24), linked, unsubstituted | cytosol | 2.7.8.12 | 1579__SBML_DOTQSBML_DOT__peg_._829 | -
rxn10302_c: anteisoheptadecanoyl-lipoteichoic acid synthesis (n=24), linked, glucose substituted | 24 UDP-glucose + Anteisoheptadecanoyllipoteichoic acid (n=24), linked, unsubstituted ⇌ 24 UDP + Anteisoheptadecanoyllipoteichoic acid (n=24), linked, glucose substituted | cytosol | 2.4.1.52 | 1579__SBML_DOTQSBML_DOT__peg_._825 | -
rxn10320_c: anteisoheptadecanoyl-lipoteichoic acid synthesis (n=24), unlinked, D-alanine substituted | 24 ATP + 24 D-Alanine + Anteisoheptadecanoyllipoteichoic acid (n=24), linked, unsubstituted → 24 PPi + 24 AMP + 48 H+ + Anteisoheptadecanoyllipoteichoic acid (n=24), linked, D-alanine substituted | cytosol | - | 1579__SBML_DOTQSBML_DOT__peg_._264 | -
rxn10311_c: anteisoheptadecanoyl-lipoteichoic acid synthesis (n=24), linked, N-acetylglucosamine substituted | 24 UDP-N-acetylglucosamine + Anteisoheptadecanoyllipoteichoic acid (n=24), linked, unsubstituted → 24 UDP + Anteisoheptadecanoyllipoteichoic acid (n=24), linked, N-acetyl-D-glucosamine | cytosol | 2.7.8.- | - | -
rxn08822_c: Lysophospholipase L2 (2-acylglycerophosphotidate, n-C18:0) | 2 H+ + Glycerol-3-phosphate + ocdca → H2O + 2-octadecanoyl-sn-glycerol 3-phosphate | cytosol | 3.1.1.5 | - | -
rxn09128_c: Phospholipase A1 (phosphatidate, n-C18:0) (periplasm) | H+ + ocdca + 2-octadecanoyl-sn-glycerol 3-phosphate → H2O + 1,2-dioctadecanoyl-sn-glycerol 3-phosphate | cytosol | 3.1.1.32 | - | -
rxn08311_c: CDP-diacylglycerol synthetase (n-C18:0) | CTP + 1,2-dioctadecanoyl-sn-glycerol 3-phosphate ⇌ PPi + H+ + CDP-1,2-dioctadecanoylglycerol | cytosol | 2.7.7.41 | 1579__SBML_DOTQSBML_DOT__peg_._1559 | -
rxn09067_c: Phosphatidate phosphatase (n-C18:0) | H2O + 1,2-dioctadecanoyl-sn-glycerol 3-phosphate → Phosphate + H+ + 1,2-Diacyl-sn-glycerol dioctadecanoyl | cytosol | 3.1.3.4 | - | -
rxn10282_c: stearoyl-UDP-glucosyltransferase (monoglucosyl) | UDP-glucose + 1,2-Diacyl-sn-glycerol dioctadecanoyl → UDP + Monoglucosyl-1,2 distearoylglycerol | cytosol | - | - | -
rxn10273_c: stearoyl-UDP-glucosyltransferase (diglucosyl) | UDP-glucose + Monoglucosyl-1,2 distearoylglycerol → UDP + Diglucosyl-1,2 distearoylglycerol | cytosol | - | - | -
rxn10291_c: stearoyl-lipoteichoic acid synthesis (n=24), linked, unsubstituted | 24 CDPglycerol + Diglucosyl-1,2 distearoylglycerol ⇌ 24 CMP + 24 H+ + Stearoyllipoteichoic acid (n=24), linked, unsubstituted | cytosol | 2.7.8.12 | 1579__SBML_DOTQSBML_DOT__peg_._829 | -
rxn10300_c: stearoyl-lipoteichoic acid synthesis (n=24), linked, glucose substituted | 24 UDP-glucose + Stearoyllipoteichoic acid (n=24), linked, unsubstituted ⇌ 24 UDP + Stearoyllipoteichoic acid (n=24), linked, glucose substituted | cytosol | 2.4.1.52 | 1579__SBML_DOTQSBML_DOT__peg_._825 | -
rxn10318_c: stearoyl-lipoteichoic acid synthesis (n=24), unlinked, D-alanine substituted | 24 ATP + 24 D-Alanine + Stearoyllipoteichoic acid (n=24), linked, unsubstituted → 24 PPi + 24 AMP + 48 H+ + Stearoyllipoteichoic acid (n=24), linked, D-alanine substituted | cytosol | - | 1579__SBML_DOTQSBML_DOT__peg_._264 | -
rxn10309_c: stearoyl-lipoteichoic acid synthesis (n=24), linked, N-acetylglucosamine substituted | 24 UDP-N-acetylglucosamine + Stearoyllipoteichoic acid (n=24), linked, unsubstituted → 24 UDP + Stearoyllipoteichoic acid (n=24), linked, N-acetyl-D-glucosamine | cytosol | 2.7.8.- | - | -
rxn08971_c: NADH dehydrogenase (menaquinone-8 & 0 protons) | NADH + H+ + Menaquinone 8 → NAD + Menaquinol 8 | cytosol | 1.6.5.3 | 1579__SBML_DOTQSBML_DOT__peg_._1901 or 1579__SBML_DOTQSBML_DOT__peg_._1902 | -
rxn08976_c: quinone reductase | NADH + H+ + 2-Demethylmenaquinone 8 → NAD + 2-Demethylmenaquinol 8 | cytosol | 1.6.5.2, 1.6.5.3 | 1579__SBML_DOTQSBML_DOT__peg_._1901 or 1579__SBML_DOTQSBML_DOT__peg_._1902 | -
rxn02687_c: rxn02687 | NAD + (R)-Mandelate ⇌ NADH + H+ + Benzoylformate | cytosol | 1.1.1.379, 1.2.1.- | 1579__SBML_DOTQSBML_DOT__peg_._1162 | -
rxn03509_c: 2-Aryl-2-methylmalonate carboxy-lyase | H+ + 2-Aryl-2-methylmalonate ⇌ CO2 + 2-Arylpropionate | cytosol | 4.1.1.76 | 1579__SBML_DOTQSBML_DOT__peg_._711 | -
rxn02703_c: ATP:sedoheptulose 1-phosphotransferase | ATP + Volemulose ⇌ ADP + Sedoheptulose 1-phosphate | cytosol | 2.7.1.3 | 1579__SBML_DOTQSBML_DOT__peg_._14 or 1579__SBML_DOTQSBML_DOT__peg_._15 | -
rxn08521_c: reduced-riboflavin:NAD+ oxidoreductase | NADH + 2 H+ + Riboflavin ⇌ NAD + Reduced riboflavin | cytosol | 1.5.1.30, 1.5.1.41 | 1579__SBML_DOTQSBML_DOT__peg_._1621 | -
rxn10060_c: NAD kinase (dTTP) | NAD + TTP ⇌ NADP + H+ + dTDP | cytosol | 2.7.1.23 | 1579__SBML_DOTQSBML_DOT__peg_._956 | -
rxn12638_c: methionyl aminopeptidase | H2O + gly-pro-L → Glycine + L-Proline | cytosol | - | 1579__SBML_DOTQSBML_DOT__peg_._929 or 1579__SBML_DOTQSBML_DOT__peg_._1625 | -
rxn10222_c: isotetradecanoyl-phosphatidate cytidylyltransferase | CTP + 1,2-diisotetradecanoyl-sn-glycerol 3-phosphate ⇌ PPi + H+ + CDP-1,2-diisotetradecanoylglycerol | cytosol | 2.7.7.41 | 1579__SBML_DOTQSBML_DOT__peg_._1559 | -